KBase model GCF_000026005.1: Pentose phosphate pathway
Organism: Ehrlichia ruminantium str. Welgevonden
6 reactions and 5 genes.
The model file names no subsystems; reactions are grouped by the subsystem or pathway that their identifiers have in BiGG, VMH, KEGG or MetaCyc, so a group may be only a fragment of its pathway.

reaction | equation | compartment | EC | gene rule | PMID
sedoheptulose-7-phosphate:D-glyceraldehyde-3-phosphate glyceronetransferase | Glyceraldehyde3-phosphate + Sedoheptulose7-phosphate ⇌ D-fructose-6-phosphate + D-Erythrose4-phosphate | cytosol | 2.2.1.2 | fsa | -
Sedoheptulose-7-phosphate:D-glyceraldehyde-3-phosphate glycolaldehyde transferase | Glyceraldehyde3-phosphate + Sedoheptulose7-phosphate ⇌ ribose-5-phosphate + D-Xylulose5-phosphate | cytosol | 2.2.1.1 | tkt | -
D-ribose-5-phosphate aldose-ketose-isomerase | ribose-5-phosphate ⇌ D-Ribulose5-phosphate | cytosol | 5.3.1.6 | rpiB | -
D-Ribulose-5-phosphate 3-epimerase | D-Ribulose5-phosphate ⇌ D-Xylulose5-phosphate | cytosol | 5.1.3.1 | rpe | -
ATP:D-ribose-5-phosphate diphosphotransferase | ATP + ribose-5-phosphate ⇌ AMP + H+ + PRPP | cytosol | 2.7.6.1 | prs | -
D-arabino-hex-3-ulose-6-phosphate formaldehyde-lyase (D-ribulose-5-phosphate-forming) | D-arabino-6-Phospho-hex-3-ulose → Formaldehyde + D-Ribulose5-phosphate | cytosol | 4.1.2.43 | - | -

Genes: rpiB, rpe, fsa, prs, tkt